Squalene and cholesterol synthesis in Streptococcus pyogenes MGAS9429
Subsystem of AGORA 1.03 Streptococcus pyogenes MGAS9429, a genome-scale metabolic model of Streptococcus pyogenes MGAS9429. It holds 6 reactions and 7 genes.

1. Hydroxymethylglutaryl CoA reductase (ir)
   2 H+ + Hydroxymethylglutaryl-CoA + 2 NADH => CoA + (R)-mevalonate + 2 NAD+  (cytosol)
   Genes: g.1107.peg.1848

2. Mevalonate Kinase (ATP) Cytosol
   ATP + (R)-mevalonate => (R)-5-phosphonatomevalonate(3-) + ADP + H+  (cytosol)
   Genes: g.1107.peg.1379 or g.1107.peg.327

3. Phosphomevalonate Kinase, Cytosol
   (R)-5-phosphonatomevalonate(3-) + ATP => (R)-5-Diphosphomevalonate + ADP  (cytosol)
   Genes: g.1107.peg.1601

4. Diphosphomevalonate Decarboxylase, Cytosol
   (R)-5-Diphosphomevalonate + ATP => ADP + CO2 + Isopentenyl diphosphate + phosphate  (cytosol)
   Genes: g.1107.peg.1501

5. Isopentenyl-Diphosphate D-Isomerase, EC 5.3.3.2
   Isopentenyl diphosphate <=> Dimethylallyl diphosphate  (cytosol)
   Genes: g.1107.peg.1194

6. Hydroxymethylglutaryl CoA synthase, EC 2.3.3.10
   CoA + H+ + Hydroxymethylglutaryl-CoA <=> Acetoacetyl-CoA + Acetyl-CoA + H2O  (cytosol)
   Genes: g.1107.peg.1701